One subsystem of Generated by homology with MetaCyc database (JunGeng/Microbiota-D3), a genome-scale metabolic model of Amedibacillus dolichus DSM 3991: 4 reactions and 3 genes.

reaction | equation | compartment | EC | gene rule | PMID
phosphoglucosamine mutase | D-Glucosamine phosphate <=> alpha-D-glucosamine 1-phosphate | system | 5.4.2.10 | glmM [WP_004797399.1] | -
glucosamine-1-phosphate N-acetyltransferase;glucosamine-1-phosphate acetyltransferase | acetyl-CoA + alpha-D-glucosamine 1-phosphate => CoA + N-acetyl-alpha-D-glucosamine 1-phosphate + H+ | system | 2.3.1.157 | glmU [WP_022419699.1] | -
UDP-N-acetylglucosamine pyrophosphorylase;N-acetylglucosamine-1-phosphate uridylyltransferase;N-acetylglucosamine-1-phosphate uridyltransferase;UDP-N-acetylglucosamine diphosphorylase | N-acetyl-alpha-D-glucosamine 1-phosphate + H+ + UTP => diphosphate + UDP-N-acetyl-alpha-D-glucosamine | system | 2.7.7.23 | glmU [WP_022419699.1] | -
phosphohexose isomerase;phosphoglucose isomerase;glucose-6-phosphate isomerase;Glucose-6-phosphate isomerase;glucose 6-phosphate isomerase | D-glucose-6-phosphate <=> beta-D-fructofuranose 6-phosphate | system | 5.3.1.9 | EUBDOL_RS07245 [WP_004800133.1] | -

Subsystem: UDP-N-acetyl-D-glucosamine biosynthesis I